One subsystem of AGORA2 Prevotella baroniae F0067, a genome-scale metabolic model of Prevotella baroniae F0067, version 2.01: 3 reactions and 5 genes.
Reactions are grouped by the subsystem they have in other AGORA2 strains.

reaction | equation | compartment | EC | gene rule | PMID
prephenate dehydrogenase | Nicotinamide adenine dinucleotide + Prephenate -> 3-(4-hydroxyphenyl)pyruvate + Carbon dioxide + Nicotinamide adenine dinucleotide - reduced | cytoplasm | 1.3.1.12 | HMPREF9135_RS08710 | -
Tyrosine Transaminase | 2-Oxoglutarate + L-tyrosine <-> 3-(4-hydroxyphenyl)pyruvate + L-glutamate | cytoplasm | 2.6.1.1, 2.6.1.5, 2.6.1.57, 2.6.1.9 | HMPREF9135_RS05235 or HMPREF9135_RS08720 or HMPREF9135_RS03020 or HMPREF9135_RS08720 or (unknown gene and HMPREF9135_RS06300) | -
PrephenateNADP+ oxidoreductase(decarboxylating) | Nicotinamide adenine dinucleotide phosphate + Prephenate -> 3-(4-hydroxyphenyl)pyruvate + Carbon dioxide + Nicotinamide adenine dinucleotide phosphate - reduced | cytoplasm | 1.3.1.13 | HMPREF9135_RS08710 | -

Subsystem: Tyrosine metabolism